Synthesis and degradation of ketone bodies in Novosphingobium sp. PC22D
Subsystem of 1962403.0 (lanl/friendlyNets), a genome-scale metabolic model of Novosphingobium sp. PC22D. It holds 3 reactions and 4 genes.
The model file names no subsystems; reactions are grouped by the subsystem or pathway that their identifiers have in BiGG, VMH, KEGG or MetaCyc, so a group may be only a fragment of its pathway.

reaction | equation | compartment | EC | gene rule | PMID
rxn00992_c0: (R)-3-Hydroxybutanoate:NAD+ oxidoreductase | NAD + (R)-3-Hydroxybutanoate ⇌ NADH + H+ + Acetoacetate | cytosol | 1.1.1.30 | WP_098107427.1 | -
rxn00290_c0: succinyl-CoA:acetoacetate CoA-transferase | Succinyl-CoA + Acetoacetate ⇌ Succinate + Acetoacetyl-CoA | cytosol | 2.8.3.5 | WP_098103890.1 or WP_098103891.1 | -
rxn00991_c0: (S)-3-hydroxy-3-methylglutaryl-CoA acetoacetate-lyase (acetyl-CoA-forming) | HMG-CoA ⇌ Acetyl-CoA + Acetoacetate | cytosol | 4.1.3.4 | WP_098105463.1 | -

Genes: WP_098103890.1, WP_098103891.1, WP_098107427.1, WP_098105463.1